SRR9205696.asm1 (Gibbons-Lab/2021_microbiome_course_data): Cofactor and Prosthetic Group Metabolism
Organism: an organism or community that the file does not name
16 reactions and 19 genes.
The model file names no subsystems; reactions are grouped by the subsystem or pathway that their identifiers have in BiGG, VMH, KEGG or MetaCyc, so a group may be only a fragment of its pathway.

1. GTP cyclohydrolase II (GTPCII_1)
   GTP + 3 H2O -> 2 5 Diamino 6 hydroxy 4 5 phosphoribosylamino pyrimidine + Formate + 2 H+ + Diphosphate  (cytosol)
   Genes: k141_58_144

2. ATP:GTP 3'-diphosphotransferase (GTPDPK_1), EC 2.7.6.5
   ATP + GTP -> AMP + Guanosine 3'-diphosphate 5'-triphosphate + H+  (cytosol)
   Genes: k141_58_195
   Rhea 22088, 22089; KEGG R00429; MetaNetX MNXR100457

3. Nicotinamide ribonucleotide phosphohydrolase (NMNHYD_1)
   H2O + NMN -> Phosphate + N Ribosylnicotinamide  (cytosol)
   Genes: k141_14_344

4. Purine-nucleoside phosphorylase (PNP_1)
   Phosphate + N Ribosylnicotinamide <-> Nicotinamide + Alpha-D-Ribose 1-phosphate + H+  (cytosol)
   Genes: k141_58_23

5. Nucleotide phosphatase (NP1_1)
   Nicotinate D-ribonucleoside + Phosphate <-> Nicotinate + Alpha-D-Ribose 1-phosphate + H+  (cytosol)
   Genes: k141_58_23

6. Pantothenate synthase (PANTS_1)
   Beta-Alanine + ATP + (R)-Pantoate -> AMP + (R)-Pantothenate + Diphosphate + H+  (cytosol)
   Genes: k141_47_57

7. Phosphopantothenate-cysteine ligase (PPNCL2_1)
   D-4'-Phosphopantothenate + CTP + L-Cysteine -> N-((R)-4-Phosphopantothenoyl)-L-cysteine + CMP + Diphosphate + H+  (cytosol)
   Genes: k141_14_393

8. Riboflavin synthase (RBFSa_1)
   4-(1-D-Ribitylamino)-5-aminouracil + 3,4-dihydroxy-2-butanone 4-phosphate -> 6,7-Dimethyl-8-(1-D-ribityl)lumazine + 2 H2O + Phosphate  (cytosol)
   Genes: k141_14_307

9. Staphyloferrin A Mediated Iron Acquisition (SMIA1)
   Fe2+ + Staphyloferrin A <-> Iron bound extracellular staphyloferrin A  (extracellular space)
   Genes: k141_14_354

10. Staphyloferrin B Mediated Iron Acquisition (SMIB1)
   Fe2+ + Staphyloferrin B <-> Iron bound extracellular staphyloferrin B  (extracellular space)
   Genes: k141_14_354

11. Superoxide dismutase (SPODM_1)
   2 Superoxide anion + 2 H+ -> Hydrogen peroxide + O2  (cytosol)
   Genes: k141_14_436

12. Hydrogen peroxide reductase (thioredoxin) (THIORDXi), EC 1.11.1.15, 1.11.1.16
   Hydrogen peroxide + Reduced thioredoxin -> 2 H2O + Oxidized thioredoxin  (cytosol)
   Genes: k141_14_121 or k141_58_152 or k141_58_36 or (k141_14_121 and k141_58_36) or (k141_14_121 and k141_63_71) or (k141_58_152 and k141_58_36) or (k141_58_192 and k141_58_36) or (k141_14_120 and k141_14_121 and k141_58_36)
   MetaNetX MNXR104815

13. Thiamine diphosphokinase (TMDPK_1)
   ATP + Thiamin -> AMP + Thiamine diphosphate + H+  (cytosol)

14. Glycine-cleavage complex (GCCa_1)
   GcvH N6-(lipoyl)lysine + Glycine + H+ -> CO2 + S-Aminomethyldihydrolipoylprotein (gcvH)  (cytosol)
   Genes: k141_14_342 and k141_14_403

15. Glycine cleavage complex (GCCb_1)
   S-Aminomethyldihydrolipoylprotein (gcvH) + 5,6,7,8-Tetrahydrofolate -> Dihydrolipolprotein (gcvH) + 5,10-Methylenetetrahydrofolate + Ammonium  (cytosol)
   Genes: k141_14_403 and k141_35_208

16. Glycine-cleavage complex (GCCc_1)
   Dihydrolipolprotein (gcvH) + NAD+ <-> GcvH N6-(lipoyl)lysine + H+ + NADH  (cytosol)
   Genes: k141_14_403 and k141_58_171

Genes: k141_14_342, k141_14_403, k141_35_208, k141_58_171, k141_58_144, k141_58_195, k141_14_344, k141_58_23, k141_47_57, k141_14_393, k141_14_307, k141_14_354, k141_14_436, k141_14_121, k141_58_152, k141_58_36, k141_63_71, k141_58_192, k141_14_120